One subsystem of MODELID_2795088 (MelanieFerreira/projeto), a genome-scale metabolic model of Homo sapiens: 5 reactions and 6 genes.

reaction | equation | compartment | EC | gene rule | PMID
hyaluronan synthase | UDP-N-acetyl-D-glucosamine [cytosol] + UDP-D-glucuronate [cytosol] -> 2 H+ [cytosol] + 2 UDP [cytosol] + hyaluronan biosynthesis, precursor 1 [extraorganism] | several | 2.4.1.212 | ((HAS3 or HAS1) or HAS3) or HAS2 | -
hyaluronan synthase | UDP-N-acetyl-D-glucosamine [cytosol] + hyaluronan biosynthesis, precursor 1 [extraorganism] + UDP-D-glucuronate [cytosol] -> 2 H+ [cytosol] + 2 UDP [cytosol] + hyaluronan [extraorganism] | several | 2.4.1.212 | ((HAS3 or HAS1) or HAS3) or HAS2 | -
beta-glucuronidase, lysosomal | hyaluronan + H2O -> hyaluronan degradation product 1 + D-Glucuronate | lysosome | 3.2.1.31 | GUSB | -
beta-N-acetylhexosaminidase, lysosomal | hyaluronan degradation product 1 + H2O -> N-Acetyl-D-glucosamine + hyaluronan biosynthesis, precursor 1 | lysosome | 3.2.1.52 | ((HEXA and HEXB) or HEXA) or HEXB | -
beta-glucuronidase, lysosomal | 2 H2O + hyaluronan biosynthesis, precursor 1 -> N-Acetyl-D-glucosamine + D-Glucuronate | lysosome | 3.2.1.31 | GUSB | -

Genes: GUSB, HAS3, HAS1, HAS2, HEXA, HEXB

Subsystem: Hyaluronan Metabolism